One subsystem of Model Exported from COBRA Toolbox (emilpaulitz/PCM), a genome-scale metabolic model of an organism or community that the file does not name: 4 reactions.

- H2O, water + Adenosine 5-triphosphate + Glutamine + Deamino-NAD+ + 0.447034 prot_standard => Adenosine 5-monophosphate + Diphosphate, Pyrophosphate + Glutamate + H+, proton + Nicotinamide adenine dinucleotide in the chloroplast. deamido-NAD+:L-glutamine amido-ligase (AMP-forming) (EC 6.3.5.1), no gene assigned. Rhea 24384, 24385; KEGG R00257; MetaNetX MNXR190938. Evidence and GPR from Uniprot or BRENDA
- H2O, water + H+, proton + Nicotinamide + 0.447034 prot_standard => Nicotinate + Ammonia in the chloroplast. nicotinamide amidohydrolase (EC 3.5.1.19), no gene assigned. Rhea 14545, 14546; KEGG R01268; MetaNetX MNXR101977. Evidence and GPR from Uniprot or BRENDA
- H2O, water + Adenosine 5-triphosphate + Nicotinate + 5-Phosphoribosyl 1-pyrophosphate + 0.447034 prot_standard => Adenosine 5-diphosphate + Orthophosphate + Diphosphate, Pyrophosphate + H+, proton + Nicotinic acid ribonucleotide in the chloroplast. 5-phospho-alpha-D-ribose 1-diphosphate:nicotinate ligase (ADP, diphosphate-forming) (EC 6.3.4.21), no gene assigned. Rhea 36163, 36164; KEGG R01724; MetaNetX MNXR188489. Evidence and GPR from Uniprot or BRENDA
- Adenosine 5-triphosphate + H+, proton + Nicotinic acid ribonucleotide + 0.447034 prot_standard => Diphosphate, Pyrophosphate + Deamino-NAD+ in the chloroplast. ATP:nicotinamide-nucleotide adenylyltransferase (EC 2.7.7.1, 2.7.7.18), no gene assigned. Rhea 22860, 22861; KEGG R03005; MetaNetX MNXR188513. Evidence and GPR from Uniprot or BRENDA

Subsystem: MetaCyc:NAD salvage pathway V (PNC V cycle)